Reactions with no subsystem in an organism or community that the file does not name (part 2 of 2)
Subsystem of filtered-Reactions.tbl (DriesClose/Validation-PaRMMoSaHN), a genome-scale metabolic model of an organism or community that the file does not name. It holds 268 reactions and 107 genes.

- H2O [cytosol] + ATP [cytosol] + Maltodextrin [extracellular space] -> Phosphate [cytosol] + H+ [cytosol] + ADP [cytosol] + Maltodextrin [cytosol]. rxn11140, encoded by EABAIN_02315.
- H+ [extracellular space] + NH3 [extracellular space] -> H+ [cytosol] + NH3 [cytosol]. ammonia transporter, encoded by EABAIN_08275.
- H+ [extracellular space] + L-Lactate [periplasm] <-> H+ [cytosol] + L-Lactate [cytosol]. transport of lactate [extraorganism-cytosol](secondary symport), encoded by EABAIN_05260 or EABAIN_06690 or EABAIN_11365.
- H+ [extracellular space] + L-Lactate [extracellular space] <-> H+ [cytosol] + L-Lactate [cytosol]. L-lactate reversible transport via proton symport, encoded by EABAIN_05260 or EABAIN_06690 or EABAIN_11365.
- L-Lactate [cytosol] + H+ [extracellular space] -> H+ [cytosol] + L-Lactate [extracellular space]. L-lactate transport out via proton antiport, encoded by EABAIN_05260 or EABAIN_06690 or EABAIN_11365.
- H+ [extracellular space] + Fumarate [periplasm] <-> H+ [cytosol] + Fumarate [cytosol]. transport of fumarate [extraorganism-cytosol](secondary symport), encoded by EABAIN_00185.
- 2 H+ [extracellular space] + Fumarate [extracellular space] <-> 2 H+ [cytosol] + Fumarate [cytosol]. Transport of dicarboxylates, extracellular (EC 2.A.56.-.-), encoded by EABAIN_00185.
- Fumarate [cytosol] + H+ [extracellular space] -> H+ [cytosol] + Fumarate [extracellular space]. FUMt3, encoded by EABAIN_00185.
- H+ [extracellular space] + Nitrate [periplasm] <-> H+ [cytosol] + Nitrate [cytosol]. transport of no3- [extraorganism-cytosol](secondary symport), encoded by EABAIN_08980.
- Nitrate [extracellular space] + H+ [extracellular space] <-> H+ [cytosol] + Nitrate [cytosol]. nitrate transport in via proton symport, encoded by EABAIN_08980.
- Nitrate [cytosol] + H+ [extracellular space] -> H+ [cytosol] + Nitrate [extracellular space]. NO3t3, encoded by EABAIN_08980.
- H2O [cytosol] + ATP [cytosol] + Nitrate [extracellular space] -> Phosphate [cytosol] + H+ [cytosol] + ADP [cytosol] + Nitrate [cytosol]. nitrate-transporting ATPase (EC 3.6.3.26, 7.3.2.e), encoded by EABAIN_09180.
- H+ [extracellular space] + L-Tyrosine [periplasm] <-> H+ [cytosol] + L-Tyrosine [cytosol]. transport of l-tyrosine [extraorganism-cytosol](secondary symport), encoded by EABAIN_02005 or EABAIN_09970 or EABAIN_12060.
- H+ [extracellular space] + L-Tyrosine [extracellular space] <-> H+ [cytosol] + L-Tyrosine [cytosol]. TYRt6 (EC 2.A.3.1.-), encoded by EABAIN_02005 or EABAIN_09970 or EABAIN_12060.
- L-Tyrosine [cytosol] + H+ [extracellular space] -> H+ [cytosol] + L-Tyrosine [extracellular space]. L-tyrosine transport in via proton antiport (vacuolar), encoded by EABAIN_02005 or EABAIN_09970 or EABAIN_12060.
- H+ [extracellular space] + Fe2+ [periplasm] -> H+ [cytosol] + Fe2+ [cytosol]. transport of fe+2 [extraorganism-cytosol](secondary symport), encoded by EABAIN_12980.
- H+ [extracellular space] + Fe2+ [extracellular space] <-> H+ [cytosol] + Fe2+ [cytosol]. Transport of Fe2+, encoded by EABAIN_12980.
- Fe2+ [cytosol] + H+ [extracellular space] -> H+ [cytosol] + Fe2+ [extracellular space]. iron (Fe+2) transport out via proton antiport (periplasm), encoded by EABAIN_12980.
- H2O [cytosol] + ATP [cytosol] + Fe2+ [extracellular space] -> Phosphate [cytosol] + H+ [cytosol] + Fe2+ [cytosol] + ADP [cytosol]. iron (II) transport via ABC system, encoded by EABAIN_01510 or EABAIN_01715 or EABAIN_01860 or EABAIN_01870 or EABAIN_02315 or EABAIN_03895 or EABAIN_04460 or EABAIN_06205 or EABAIN_07085 or EABAIN_07090 or EABAIN_07095 or EABAIN_12835.
- H+ [extracellular space] + GLUM [cytosol] -> H+ [cytosol] + GLUM [extracellular space]. D-Glucosamine transport via proton antiport, encoded by EABAIN_07765.
- Phosphoenolpyruvate [cytosol] + GLUM [extracellular space] -> Pyruvate [cytosol] + D-Glucosamine phosphate [cytosol]. D-glucosamine transport via PEP:Pyr PTS, encoded by EABAIN_01050 or EABAIN_02285 or EABAIN_03395 or EABAIN_03520 or EABAIN_09230 or EABAIN_09240.
- H+ [extracellular space] + Xylitol [extracellular space] <-> H+ [cytosol] + Xylitol [cytosol]. Xylitol transport via proton symport, encoded by EABAIN_07765.
- H+ [extracellular space] + D-Mannitol [extracellular space] <-> H+ [cytosol] + D-Mannitol [cytosol]. Mannitol transport via proton symport, encoded by EABAIN_07765.
- Agmatine [cytosol] + 2 H+ [extracellular space] -> 2 H+ [cytosol] + Agmatine [extracellular space]. Agmatine transport via proton antiport, encoded by EABAIN_09200.
- H+ [extracellular space] + CELB [extracellular space] <-> H+ [cytosol] + CELB [cytosol]. Cellobiose transport via proton symport, encoded by EABAIN_07765 or EABAIN_07780.
- 2 H+ [extracellular space] + Oxalate [extracellular space] <-> 2 H+ [cytosol] + Oxalate [cytosol]. Oxalate transport via proton symport, encoded by EABAIN_13050.
- Formate [cytosol] + H+ [extracellular space] + Oxalate [extracellular space] <-> H+ [cytosol] + Oxalate [cytosol] + Formate [extracellular space]. oxalate formate antiporter, encoded by EABAIN_13050.
- H+ [extracellular space] + Formate [extracellular space] <-> H+ [cytosol] + Formate [cytosol]. formate transport in via proton symport, encoded by EABAIN_13050.
- Formate [cytosol] + H+ [extracellular space] -> H+ [cytosol] + Formate [extracellular space]. formate transport out via proton antiport, encoded by EABAIN_13050.
- H+ [extracellular space] + Niacin [extracellular space] <-> H+ [cytosol] + Niacin [cytosol]. Nicotinic acid transport via proton symport (periplasm), encoded by EABAIN_06190.
- NAD [extracellular space] <-> NAD [cytosol]. NAD transport, nuclear through pores, encoded by EABAIN_07895.
- H+ [cytosol] + NADH [cytosol] + 2 Na+ [cytosol] + Ubiquinone-8 [cytosol] -> NAD [cytosol] + 2 Na+ [extracellular space] + Ubiquinol-8 [cytosol]. NADH-Ubiquinone Oxidoreductase (Na+ translocating), encoded by EABAIN_00185 or EABAIN_02120 or EABAIN_03415 or EABAIN_05260 or EABAIN_05305 or EABAIN_07650 or EABAIN_08820 or EABAIN_10755.
- H2O [cytosol] + ATP [cytosol] + GABA [extracellular space] -> Phosphate [cytosol] + H+ [cytosol] + ADP [cytosol] + GABA [cytosol]. 4-Aminobutyrate transport via ABC system, encoded by EABAIN_06205.
- H2O [cytosol] + ATP [cytosol] + D-Mannose [extracellular space] -> Phosphate [cytosol] + H+ [cytosol] + ADP [cytosol] + D-Mannose [cytosol]. D-mannose transport via ABC system, encoded by EABAIN_01960 or EABAIN_02315 or EABAIN_08830.
- H2O [cytosol] + ATP [cytosol] + D-Mannitol [extracellular space] -> Phosphate [cytosol] + H+ [cytosol] + ADP [cytosol] + D-Mannitol [cytosol]. D-mannitol transport via ABC system, encoded by EABAIN_02315.
- H+ [cytosol] + Deoxycholate [cytosol] <-> H+ [extracellular space] + Deoxycholate [extracellular space]. Deoxycholate transporter, encoded by EABAIN_03125.
- H+ [cytosol] + Cholate [cytosol] <-> Cholate [extracellular space] + H+ [extracellular space]. Cholate transporter, encoded by EABAIN_05305.
- H2O [cytosol] + ATP [cytosol] + Folate [extracellular space] -> Phosphate [cytosol] + H+ [cytosol] + ADP [cytosol] + Folate [cytosol]. folate ABC transporter, encoded by EABAIN_01595.
- H+ [cytosol] + Phosphoenolpyruvate [cytosol] + N-Acetyl-D-chondrosamine [extracellular space] -> Pyruvate [cytosol] + N-Acetyl-D-galactosamine 6-phosphate [cytosol]. N acetylgalactosamine via PTS, encoded by EABAIN_09230.
- H2O [extracellular space] <-> H2O [cytosol]. H2Ot5, no gene assigned.
- CO2 [extracellular space] <-> CO2 [cytosol]. CO2 transporter via diffusion, no gene assigned.
- O2 [extracellular space] <-> O2 [cytosol]. O2 transport via diffusion, no gene assigned.
- H+ [extracellular space] + 5-Methylthio-D-ribose [extracellular space] <-> H+ [cytosol] + 5-Methylthio-D-ribose [cytosol]. 5-Methylthio-D-ribose transport in/out via proton symport, no gene assigned.
- H+ [extracellular space] + Acetate [extracellular space] <-> H+ [cytosol] + Acetate [cytosol]. acetate reversible transport via proton symport (EC 2.A.1.13.-), no gene assigned.
- Urea [extracellular space] <-> Urea [cytosol]. Urea transport via facilitate diffusion, no gene assigned.
- (R)-1,2-Propanediol [cytosol] <-> (R)-1,2-Propanediol [extracellular space]. (R)-Propane-1,2-diol transport via diffusion (extracellular to periplasm), no gene assigned.
- 1,2-Propanediol [cytosol] <-> 1,2-Propanediol [extracellular space]. (S)-Propane-1,2-diol transport via diffusion (extracellular to periplasm), no gene assigned.
- Acetaldehyde [cytosol] <-> Acetaldehyde [extracellular space]. acetaldehyde transport via diffusion (extracellular to periplasm), no gene assigned.
- HCN [cytosol] <-> HCN [extracellular space]. Cyanide transport via diffusion (extracellular to periplasm), no gene assigned.
- DMSO [cytosol] <-> DMSO [extracellular space]. Dimethyl sulfoxide transport via diffusion (extracellular to periplasm), no gene assigned.
- Methyl sulfide [cytosol] <-> Methyl sulfide [extracellular space]. Dimethyl sulfide transport via diffusion (extracellular to periplasm), no gene assigned.
- Ethanol [cytosol] <-> Ethanol [extracellular space]. ethanol transport via diffusion (extracellular to periplasm), no gene assigned.
- Formaldehyde [cytosol] <-> Formaldehyde [extracellular space]. formaldehyde transport via diffusion (extracellular to periplasm), no gene assigned.
- D-Glyceraldehyde [cytosol] <-> D-Glyceraldehyde [extracellular space]. Glyceraldehyde transport via diffusion (extracellular to periplasm), no gene assigned.
- H2O2 [cytosol] <-> H2O2 [extracellular space]. hydrogen peroxide transport via diffusion (external), no gene assigned.
- H+ [cytosol] + H2S [cytosol] <-> H+ [extracellular space] + H2S [extracellular space]. h2s transport (periplasm), no gene assigned.
- indol [cytosol] <-> indol [extracellular space]. Indole transport via diffusion (extracellular to periplasm), no gene assigned.
- Molybdate [cytosol] <-> Molybdate [extracellular space]. molybdate transport via diffusion (extracellular to periplasm), no gene assigned.
- Nitrous oxide [cytosol] <-> Nitrous oxide [extracellular space]. nitrious oxide transport via diffusion (extracellular to periplasm), no gene assigned.
- NO [cytosol] <-> NO [extracellular space]. nitric oxide transport via diffusion (extracellular to periplasm), no gene assigned.
- Propanal [cytosol] <-> Propanal [extracellular space]. propanal transport via diffusion (extracellular to periplasm), no gene assigned.
- (CH3)3NO [cytosol] <-> (CH3)3NO [extracellular space]. Trimethylamine N-oxide transport via diffusion (extracellular to periplasm), no gene assigned.
- MTTL [extracellular space] <-> MTTL [cytosol]. Methanethiol Transport, no gene assigned.
- Methane [extracellular space] <-> Methane [cytosol]. Methane Transport, no gene assigned.
- H+ [extracellular space] + CO [cytosol] <-> H+ [cytosol] + CO [extracellular space]. CO transporter via diffusion, no gene assigned.
- Methanol [extracellular space] <-> Methanol [cytosol]. Methanol diffusion, no gene assigned.
- N2 [extracellular space] <-> N2 [cytosol]. Nitrogen exchange, diffusion, no gene assigned.
- hn [extracellular space] <-> hn [cytosol]. Ex16, no gene assigned.
- n-Butanol [cytosol] <-> n-Butanol [extracellular space]. TrnRxn_cpd03662, no gene assigned.
- Acetone [cytosol] <-> Acetone [extracellular space]. Acetone diffusion, no gene assigned.
- 1,3-Propanediol [cytosol] <-> 1,3-Propanediol [extracellular space]. rxn90023_c0, no gene assigned.
- H2O [cytosol] + ATP [cytosol] + Heme [extracellular space] -> Phosphate [cytosol] + H+ [cytosol] + ADP [cytosol] + Heme [cytosol]. Heme transport via ABC system, encoded by EABAIN_01510.
- H2O [cytosol] + ATP [cytosol] + Heme [cytosol] -> Phosphate [cytosol] + H+ [cytosol] + ADP [cytosol] + Heme [extracellular space]. heme-transporting ATPase (EC 3.6.3.41), encoded by EABAIN_01510.
- H2O [cytosol] + ATP [cytosol] + Zn2+ [extracellular space] -> Phosphate [cytosol] + H+ [cytosol] + ADP [cytosol] + Zn2+ [cytosol]. zinc transport via ABC system (EC 3.A.1.15.-, 7.2.2.s), encoded by EABAIN_00105 or EABAIN_04460 or EABAIN_07010 or EABAIN_07085 or EABAIN_07095 or EABAIN_12835 or EABAIN_13095.
- H2O [cytosol] + ATP [cytosol] + Zn2+ [cytosol] -> Phosphate [cytosol] + H+ [cytosol] + ADP [cytosol] + Zn2+ [extracellular space]. Zn2+-exporting ATPase (EC 3.6.3.5, 7.2.2.j), encoded by EABAIN_00105 or EABAIN_04460 or EABAIN_07010 or EABAIN_07085 or EABAIN_07095 or EABAIN_12835 or EABAIN_13095.
- Zn2+ [cytosol] + 2 H+ [extracellular space] <-> 2 H+ [cytosol] + Zn2+ [extracellular space]. zinc (Zn+2) transport out via proton antiport (periplasm), encoded by EABAIN_12060 or EABAIN_12980.
- H2O [cytosol] + ATP [cytosol] + L-Lysine [extracellular space] -> Phosphate [cytosol] + H+ [cytosol] + ADP [cytosol] + L-Lysine [cytosol]. ATP phosphohydrolase (polar-amino-acid-importing) (EC 3.6.3.21), encoded by EABAIN_02755 or EABAIN_09600 or EABAIN_09605 or EABAIN_09790.
- L-Lysine [cytosol] + H+ [extracellular space] -> H+ [cytosol] + L-Lysine [extracellular space]. L-lysine transport out via proton antiport reversible, encoded by EABAIN_00185 or EABAIN_02005 or EABAIN_02055 or EABAIN_03125 or EABAIN_11295 or EABAIN_12060.
- L-Lysine [extracellular space] + H+ [extracellular space] <-> H+ [cytosol] + L-Lysine [cytosol]. Lysine transporter, encoded by EABAIN_00185 or EABAIN_02005 or EABAIN_02055 or EABAIN_03125 or EABAIN_11295 or EABAIN_12060.
- H2O [cytosol] + ATP [cytosol] + L-Arginine [extracellular space] -> Phosphate [cytosol] + H+ [cytosol] + ADP [cytosol] + L-Arginine [cytosol]. ATP phosphohydrolase (polar-amino-acid-importing) (EC 3.6.3.21, 3.A.1.3.-), encoded by EABAIN_02755 or EABAIN_09600 or EABAIN_09605 or EABAIN_09790.
- L-Arginine [extracellular space] + H+ [extracellular space] <-> H+ [cytosol] + L-Arginine [cytosol]. Arginine symporter, encoded by EABAIN_00185 or EABAIN_02055 or EABAIN_03125 or EABAIN_11275 or EABAIN_11295 or EABAIN_12060.
- L-Arginine [cytosol] + H+ [extracellular space] -> H+ [cytosol] + L-Arginine [extracellular space]. L-arginine transport out via proton antiport (cytoplasm to periplasm), encoded by EABAIN_00185 or EABAIN_02055 or EABAIN_03125 or EABAIN_11275 or EABAIN_11295 or EABAIN_12060.
- H2O [cytosol] + ATP [cytosol] + L-Glutamine [extracellular space] -> Phosphate [cytosol] + H+ [cytosol] + ADP [cytosol] + L-Glutamine [cytosol]. ATP phosphohydrolase (polar-amino-acid-importing) (EC 3.6.3.21, 7.4.2.1), encoded by EABAIN_09600 or EABAIN_09605 or EABAIN_09790.
- L-Glutamine [extracellular space] + Na+ [extracellular space] <-> L-Glutamine [cytosol] + Na+ [cytosol]. Na+ Glutamine symporter, encoded by EABAIN_12060.
- L-Glutamine [extracellular space] + H+ [extracellular space] <-> H+ [cytosol] + L-Glutamine [cytosol]. L-glutamine reversible transport via proton symport, encoded by EABAIN_12060.
- L-Glutamine [cytosol] + H+ [extracellular space] -> H+ [cytosol] + L-Glutamine [extracellular space]. L-glutamine transport in via proton antiport (vacuolar), encoded by EABAIN_12060.
- H2O [cytosol] + ATP [cytosol] + Ornithine [extracellular space] -> Phosphate [cytosol] + H+ [cytosol] + ADP [cytosol] + Ornithine [cytosol]. ornithine transport via ABC system (EC 3.6.3.21), encoded by EABAIN_09605.
- Ornithine [extracellular space] + H+ [extracellular space] <-> H+ [cytosol] + Ornithine [cytosol]. Arginine permease, encoded by EABAIN_00185 or EABAIN_11275 or EABAIN_11295.
- Ornithine [cytosol] + H+ [extracellular space] -> H+ [cytosol] + Ornithine [extracellular space]. ornithine mitochondrial transport via proton antiport, encoded by EABAIN_00185 or EABAIN_11275 or EABAIN_11295.
- H2O [cytosol] + ATP [cytosol] + D-Ribose [extracellular space] -> Phosphate [cytosol] + H+ [cytosol] + ADP [cytosol] + D-Ribose [cytosol]. monosaccharide-transporting ATPase (EC 3.6.3.17), encoded by EABAIN_07150 or EABAIN_08835.
- H2O [cytosol] + ATP [cytosol] + D-Ribose [cytosol] -> Phosphate [cytosol] + H+ [cytosol] + ADP [cytosol] + D-Ribose [extracellular space]. D-ribose transport out via ABC system (EC 3.A.1.2.-), encoded by EABAIN_07150 or EABAIN_08835.
- H2O [cytosol] + ATP [cytosol] + Putrescine [extracellular space] -> Phosphate [cytosol] + H+ [cytosol] + ADP [cytosol] + Putrescine [cytosol]. putrescine transport via ABC system (EC 3.6.3.31), encoded by EABAIN_06205.
- Putrescine [cytosol] + H+ [extracellular space] -> H+ [cytosol] + Putrescine [extracellular space]. putrescine transport in via proton antiport, irreversible, encoded by EABAIN_09200 or EABAIN_11295 or EABAIN_12060.
- Putrescine [extracellular space] + H+ [extracellular space] -> H+ [cytosol] + Putrescine [cytosol]. Transport of putrescine, extracellular, encoded by EABAIN_09200 or EABAIN_11295 or EABAIN_12060.
- H2O [cytosol] + ATP [cytosol] + L-Histidine [extracellular space] -> Phosphate [cytosol] + H+ [cytosol] + ADP [cytosol] + L-Histidine [cytosol]. ATP phosphohydrolase (polar-amino-acid-importing) (EC 3.6.3.21), encoded by EABAIN_01830 or EABAIN_02755 or EABAIN_07490 or EABAIN_09600 or EABAIN_09605 or EABAIN_09790.
- L-Histidine [extracellular space] + H+ [extracellular space] <-> H+ [cytosol] + L-Histidine [cytosol]. HISt2, encoded by EABAIN_00185 or EABAIN_02005 or EABAIN_03125 or EABAIN_11295 or EABAIN_12010 or EABAIN_12060.
- L-Histidine [cytosol] + H+ [extracellular space] -> H+ [cytosol] + L-Histidine [extracellular space]. L-histidine transport in via proton antiport (vacuolar), encoded by EABAIN_00185 or EABAIN_02005 or EABAIN_03125 or EABAIN_11295 or EABAIN_12010 or EABAIN_12060.
- H2O [cytosol] + ATP [cytosol] + Co2+ [extracellular space] -> Phosphate [cytosol] + H+ [cytosol] + ADP [cytosol] + Co2+ [cytosol]. Cobalt-ABC transport, encoded by EABAIN_01510 or EABAIN_01590 or EABAIN_01595 or EABAIN_01845 or EABAIN_13095.
- H2O [cytosol] + ATP [cytosol] + Co2+ [cytosol] -> Phosphate [cytosol] + H+ [cytosol] + ADP [cytosol] + Co2+ [extracellular space]. Cobalt (Co+2) ABC transporter (periplasm), encoded by EABAIN_01510 or EABAIN_01590 or EABAIN_01595 or EABAIN_01845 or EABAIN_13095.
- Co2+ [cytosol] + 2 H+ [extracellular space] <-> 2 H+ [cytosol] + Co2+ [extracellular space]. cobalt (Co+2) transport out via proton antiport (periplasm), encoded by EABAIN_12060 or EABAIN_12980.
- H2O [cytosol] + ATP [cytosol] + L-Threonine [extracellular space] -> Phosphate [cytosol] + H+ [cytosol] + ADP [cytosol] + L-Threonine [cytosol]. ATP phosphohydrolase (polar-amino-acid-importing) (EC 3.6.3.21), encoded by EABAIN_09600 or EABAIN_09790.
- L-Threonine [extracellular space] + H+ [extracellular space] <-> H+ [cytosol] + L-Threonine [cytosol]. THRt2, encoded by EABAIN_02005.
- L-Threonine [cytosol] + H+ [extracellular space] -> H+ [cytosol] + L-Threonine [extracellular space]. L-threonine efflux transport via proton antiport (periplasm), encoded by EABAIN_02005.
- L-Threonine [extracellular space] + Na+ [extracellular space] <-> L-Threonine [cytosol] + Na+ [cytosol]. L-threonine  via sodium symport (periplasm), encoded by EABAIN_02005.
- L-Threonine [cytosol] + H+ [extracellular space] <-> H+ [cytosol] + L-Threonine [periplasm]. transport of l-threonine [cytosol-extraorganism](secondary antiport), encoded by EABAIN_02005.
- H2O [cytosol] + ATP [cytosol] + L-Arabinose [extracellular space] -> Phosphate [cytosol] + H+ [cytosol] + ADP [cytosol] + L-Arabinose [cytosol]. L-arabinose transport via ABC system, encoded by EABAIN_02315 or EABAIN_07150 or EABAIN_08835.
- L-Arabinose [extracellular space] + H+ [extracellular space] <-> H+ [cytosol] + L-Arabinose [cytosol]. L-arabinose transport via proton symport, encoded by EABAIN_03125 or EABAIN_07755 or EABAIN_07765.
- L-Arabinose [cytosol] + H+ [extracellular space] -> H+ [cytosol] + L-Arabinose [extracellular space]. L-arabinose transport via proton antiport (periplasm), encoded by EABAIN_03125 or EABAIN_07755 or EABAIN_07765.
- H2O [cytosol] + ATP [cytosol] + Ni2+ [extracellular space] -> Phosphate [cytosol] + H+ [cytosol] + ADP [cytosol] + Ni2+ [cytosol]. nickel transport via ABC system (EC 3.6.3.24, 7.2.2.i), encoded by EABAIN_01510 or EABAIN_01960 or EABAIN_06760 or EABAIN_10060 or EABAIN_13095.
- H2O [cytosol] + ATP [cytosol] + Ni2+ [cytosol] -> Phosphate [cytosol] + H+ [cytosol] + ADP [cytosol] + Ni2+ [extracellular space]. Nickle (Ni+2) ABC transporter (periplasm), encoded by EABAIN_01510 or EABAIN_01960 or EABAIN_06760 or EABAIN_10060 or EABAIN_13095.
- Ni2+ [cytosol] + 2 H+ [extracellular space] <-> 2 H+ [cytosol] + Ni2+ [extracellular space]. nickle (Ni+2) transport out via proton antiport (periplasm), encoded by EABAIN_12060 or EABAIN_12980.
- H2O [cytosol] + ATP [cytosol] + Spermidine [extracellular space] -> Phosphate [cytosol] + H+ [cytosol] + ADP [cytosol] + Spermidine [cytosol]. spermidine transport via ABC system (EC 3.6.3.31), encoded by EABAIN_06205.
- Spermidine [cytosol] + H+ [extracellular space] -> H+ [cytosol] + Spermidine [extracellular space]. spermidine transport in via proton antiport, encoded by EABAIN_00510.
- Spermidine [extracellular space] + H+ [extracellular space] -> H+ [cytosol] + Spermidine [cytosol]. Transport of spermidine, extracellular, encoded by EABAIN_00510.
- H2O [cytosol] + ATP [cytosol] + L-Methionine [extracellular space] -> Phosphate [cytosol] + H+ [cytosol] + ADP [cytosol] + L-Methionine [cytosol]. nonpolar-amino-acid-transporting ATPase (EC 3.6.3.22), encoded by EABAIN_01830.
- L-Methionine [cytosol] + H+ [extracellular space] -> H+ [cytosol] + L-Methionine [extracellular space]. L-methionine transport out via proton antiport, encoded by EABAIN_12060.
- H+ [extracellular space] + L-Methionine [extracellular space] <-> H+ [cytosol] + L-Methionine [cytosol]. L-methionine reversible transport via proton symport, encoded by EABAIN_12060.
- H2O [cytosol] + ATP [cytosol] + L-Cysteine [extracellular space] -> Phosphate [cytosol] + H+ [cytosol] + ADP [cytosol] + L-Cysteine [cytosol]. ATP phosphohydrolase (polar-amino-acid-importing) (EC 3.6.3.21), encoded by EABAIN_03865 or EABAIN_03905 or EABAIN_09790.
- H2O [cytosol] + ATP [cytosol] + L-Cysteine [cytosol] -> Phosphate [cytosol] + H+ [cytosol] + ADP [cytosol] + L-Cysteine [extracellular space]. L-cysteine export via ABC system (cytoplasm to periplasm), encoded by EABAIN_03865 or EABAIN_03905 or EABAIN_09790.
- H+ [extracellular space] + L-Cysteine [extracellular space] <-> H+ [cytosol] + L-Cysteine [cytosol]. L-cysteine reversible transport via proton symport, encoded by EABAIN_02005 or EABAIN_02105 or EABAIN_03125 or EABAIN_08820.
- Na+ [extracellular space] + L-Leucine [extracellular space] <-> L-Leucine [cytosol] + Na+ [cytosol]. L-leucine transport in via sodium symport, encoded by EABAIN_00445 or EABAIN_12060.
- H+ [extracellular space] + L-Leucine [extracellular space] <-> H+ [cytosol] + L-Leucine [cytosol]. Branched chain amino acid:H+ symporter (Leucine), encoded by EABAIN_00445 or EABAIN_12060.
- L-Leucine [cytosol] + H+ [extracellular space] -> H+ [cytosol] + L-Leucine [extracellular space]. L-leucine transport in via proton antiport (vacuolar), encoded by EABAIN_00445 or EABAIN_12060.
- Na+ [extracellular space] + L-Isoleucine [extracellular space] <-> L-Isoleucine [cytosol] + Na+ [cytosol]. L-isoleucine transport in via sodium symport, encoded by EABAIN_00445 or EABAIN_03415 or EABAIN_12060.
- H+ [extracellular space] + L-Isoleucine [extracellular space] <-> H+ [cytosol] + L-Isoleucine [cytosol]. Branched chain amino acid:H+ symporter (Isoleucine), encoded by EABAIN_00445 or EABAIN_03415 or EABAIN_12060.
- L-Isoleucine [cytosol] + H+ [extracellular space] -> H+ [cytosol] + L-Isoleucine [extracellular space]. L-isoleucine transport in via proton antiport (vacuolar), encoded by EABAIN_00445 or EABAIN_03415 or EABAIN_12060.
- H+ [extracellular space] + L-Asparagine [extracellular space] <-> H+ [cytosol] + L-Asparagine [cytosol]. L-asparagine transport in via proton symport, encoded by EABAIN_02005 or EABAIN_12060.
- L-Asparagine [cytosol] + H+ [extracellular space] -> H+ [cytosol] + L-Asparagine [extracellular space]. L-asparagine transport in via proton antiport (vacuolar), encoded by EABAIN_02005 or EABAIN_12060.
- H2O [cytosol] + ATP [cytosol] + L-Asparagine [extracellular space] -> Phosphate [cytosol] + H+ [cytosol] + ADP [cytosol] + L-Asparagine [cytosol]. L-asparagine transport via ABC system (periplasm) (EC 3.6.3.21), encoded by EABAIN_09600 or EABAIN_09605 or EABAIN_09790.
- H2O [cytosol] + ATP [cytosol] + Ca2+ [cytosol] -> Phosphate [cytosol] + H+ [cytosol] + ADP [cytosol] + Ca2+ [extracellular space]. calcium efflux  via ABC system (EC 3.6.3.-, 3.6.3.8, 7.2.2.h), encoded by EABAIN_07325 or EABAIN_12325 or EABAIN_13095.
- H2O [cytosol] + ATP [cytosol] + Ca2+ [extracellular space] -> Phosphate [cytosol] + H+ [cytosol] + ADP [cytosol] + Ca2+ [cytosol]. calcium transport via ABC system (EC 3.6.3.-), encoded by EABAIN_07325 or EABAIN_12325 or EABAIN_13095.
- H2O [cytosol] + ATP [cytosol] + Cd2+ [cytosol] -> Phosphate [cytosol] + H+ [cytosol] + ADP [cytosol] + Cd2+ [extracellular space]. Cadmium-translocating P-type ATPase (EC 3.6.3.3, 3.6.3.46, 3.A.3.-.-), encoded by EABAIN_00365 or EABAIN_04460 or EABAIN_07325 or EABAIN_12835 or EABAIN_13095.
- H+ [extracellular space] + Cd2+ [cytosol] <-> H+ [cytosol] + Cd2+ [extracellular space]. cadmium (Cd+2) transport out via proton antiport (periplasm), encoded by EABAIN_12980.
- H2O [cytosol] + ATP [cytosol] + Cd2+ [extracellular space] -> Phosphate [cytosol] + H+ [cytosol] + ADP [cytosol] + Cd2+ [cytosol]. cadmium transport in via ABC system, encoded by EABAIN_00365 or EABAIN_04460 or EABAIN_07325 or EABAIN_12835 or EABAIN_13095.
- H2O [cytosol] + ATP [cytosol] + Cu2+ [cytosol] -> Phosphate [cytosol] + H+ [cytosol] + ADP [cytosol] + Cu2+ [extracellular space]. Copper-transporting ATPase (EC 3.6.3.-, 3.6.3.4, 3.A.3.-.-), encoded by EABAIN_04460 or EABAIN_04575 or EABAIN_05500 or EABAIN_07085 or EABAIN_12835 or EABAIN_13095.
- H+ [extracellular space] + Cu2+ [cytosol] <-> H+ [cytosol] + Cu2+ [extracellular space]. copper transport out via proton antiport, encoded by EABAIN_12060 or EABAIN_12980.
- H2O [cytosol] + ATP [cytosol] + Cu2+ [extracellular space] -> Phosphate [cytosol] + H+ [cytosol] + ADP [cytosol] + Cu2+ [cytosol]. Copper transport via ABC system, encoded by EABAIN_04460 or EABAIN_04575 or EABAIN_05500 or EABAIN_07085 or EABAIN_12835 or EABAIN_13095.
- Glycerol [cytosol] <-> Glycerol [extracellular space]. glycerol transport in/out via diffusion reversible, encoded by EABAIN_11365.
- H+ [extracellular space] + Glycerol [extracellular space] -> H+ [cytosol] + Glycerol [cytosol]. Glycerol transport via proton symport, encoded by EABAIN_02715 or EABAIN_07755 or EABAIN_07765.
- 2 H+ [extracellular space] + Succinate [extracellular space] <-> 2 H+ [cytosol] + Succinate [cytosol]. Transport of succinate, extracellular (EC 2.A.56.-.-), encoded by EABAIN_00185.
- Succinate [cytosol] + H+ [extracellular space] -> H+ [cytosol] + Succinate [extracellular space]. succinate transport out via proton antiport (periplasm), encoded by EABAIN_00185.
- LACT [cytosol] + H+ [extracellular space] -> H+ [cytosol] + LACT [extracellular space]. Lactose transport via proton aniport (periplasm), encoded by EABAIN_07755 or EABAIN_07765.
- H+ [extracellular space] + LACT [extracellular space] <-> H+ [cytosol] + LACT [cytosol]. Lactose transport via proton symport (periplasm), encoded by EABAIN_07755 or EABAIN_07765.
- Phosphoenolpyruvate [cytosol] + LACT [extracellular space] -> Pyruvate [cytosol] + Lactose-6-phosphate [cytosol]. Lactose transport via PEP:Pyr PTS, encoded by EABAIN_02285 or EABAIN_12535.